Heme synthesis in Propionibacterium jensenii DSM 20535
Subsystem of AGORA 1.03 Propionibacterium jensenii DSM 20535, a genome-scale metabolic model of Propionibacterium jensenii DSM 20535. It holds 10 reactions and 12 genes.

1. glutamate-1-semialdehyde aminotransferase (G1SAT), EC 5.4.3.8
   L-Glutamate 1-semialdehyde <-> 5-Amino-4-oxopentanoate  (cytosol)
   Genes: g.207245.CDS.771

2. Porphobilinogen Synthase (PPBNGS), EC 4.2.1.24
   2 5-Amino-4-oxopentanoate -> 2 H2O + H+ + Porphobilinogen  (cytosol)
   Genes: g.207245.CDS.43

3. Hydroxymethylbilane Synthase (HMBS), EC 2.5.1.61, 4.3.1.8
   H2O + 4 Porphobilinogen -> Hydroxymethylbilane + 4 Ammonium  (cytosol)
   Genes: g.207245.CDS.640

4. Uroporphyrinogen-Iii Synthase (UPP3S), EC 4.2.1.75
   Hydroxymethylbilane -> H2O + Uroporphyrinogen III  (cytosol)
   Genes: g.207245.CDS.844 or g.207245.CDS.517

5. Uroporphyrinogen Decarboxylase (Uroporphyrinogen Iii) (UPPDC1), EC 4.1.1.37
   4 H+ + Uroporphyrinogen III -> 4 CO2 + Coproporphyrinogen III  (cytosol)
   Genes: g.207245.CDS.297

6. Coproporphyrinogen Oxidase (O2 Required) (CPPPGO), EC 1.3.3.3
   Coproporphyrinogen III + 2 H+ + O2 -> 2 CO2 + 2 H2O + Protoporphyrinogen IX  (cytosol)
   Genes: g.207245.CDS.1278

7. protoporphyrin hydrolase (PPPH)
   3 O2 + 2 Protoporphyrinogen IX -> 6 H2O + 2 Protoporphyrin  (cytosol)
   Genes: g.207245.CDS.2153 or g.207245.CDS.171

8. Ferrochelatase, Cytosol (FCLTc)
   Fe2+ + Protoporphyrin -> 2 H+ + Protoheme  (cytosol)
   Genes: g.207245.CDS.116 or g.207245.CDS.2356

9. Heme O synthase (HEMEOS), EC 2.5.1.-
   Farnesyl diphosphate + H2O + Protoheme -> Heme O + Diphosphate  (cytosol)
   Genes: g.207245.CDS.855

10. uroporphyrinogen decarboxylase (uroporphyrinogen I) (UPPDC2b)
   UroporphyrinogenI + 4 H+ -> 4 CO2 + Coproporphyrinogen I  (cytosol)
   Genes: g.207245.CDS.297

Genes: g.207245.CDS.1278, g.207245.CDS.116, g.207245.CDS.2356, g.207245.CDS.771, g.207245.CDS.855, g.207245.CDS.640, g.207245.CDS.43, g.207245.CDS.2153, g.207245.CDS.171, g.207245.CDS.844, g.207245.CDS.517, g.207245.CDS.297